One subsystem of AGORA2 Salmonella enterica subsp enterica serovar Newport str Henan 3, a genome-scale metabolic model of Salmonella enterica subsp enterica serovar Newport str Henan 3, version 2.01: 17 reactions and 21 genes.

- 5-amino-1-(5-phospho-D-ribosyl)imidazole-4-carboxylate + proton → 5-amino-1-(5-phospho-D-ribosyl)imidazole + Carbon dioxide in the cytosol. 5aizc decarboxylase (EC 4.1.1.21), encoded by (G208_RS43045 and G208_RS43040) or G208_RS43040 or G208_RS43045.
- 5-Hydroxyisourate + Water ⇌ 5-Hydroxy-2-oxo-4-ureido-2,5-dihydro-1H-imidazole-5-carboxylate + proton in the cytosol. 5-Hydroxyisourate amidohydrolase, encoded by WP_000459939.1.
- Adenosine + Water + proton → Inosine + Ammonium in the cytosol. Adenosine Deaminase (EC 3.5.4.4), encoded by G208_RS27950 or WP_000565571.1.
- Inosine + hydrogenphosphate ⇌ Hypoxanthine + alpha-D-Ribose 1-phosphate in the cytosol. Purine-Nucleoside Phosphorylase (Inosine) (EC 2.4.2.1, 2.4.2.15), encoded by G208_RS33225 or G208_RS38945 or (WP_001119762.1 or WP_000224864.1).
- Deoxyinosine + hydrogenphosphate ⇌ 2-Deoxy-D-ribose 1-phosphate + Hypoxanthine in the cytosol. Purine-Nucleoside Phosphorylase (Deoxyinosine) (EC 2.4.2.1, 2.4.2.4), encoded by G208_RS33225 or G208_RS38945 or (WP_000224864.1 or WP_001119762.1).
- 2-deoxyadenosine + hydrogenphosphate ⇌ 2-Deoxy-D-ribose 1-phosphate + Adenine in the cytosol. Purine-Nucleoside Phosphorylase (Deoxyadenosine) (EC 2.4.2.1), encoded by G208_RS33225 or G208_RS38945 or (WP_001119762.1 or WP_000224864.1).
- Deoxyguanosine + hydrogenphosphate ⇌ 2-Deoxy-D-ribose 1-phosphate + Guanine in the cytosol. Purine-Nucleoside Phosphorylase (Deoxyguanosine) (EC 2.4.2.1, 2.4.2.4), encoded by G208_RS33225 or G208_RS38945 or (WP_000224864.1 or WP_001119762.1).
- Guanine + Water + proton → Ammonium + Xanthine in the cytosol. Guanine Deaminase (EC 3.5.4.3), encoded by WP_000565571.1 or G208_RS27950.
- Diphosphate + Xanthosine 5-phosphate ⇌ 5-Phospho-alpha-D-ribose 1-diphosphate + Xanthine in the cytosol. Xanthine phosphoribosyltransferase, reversible (EC 2.4.2.22, 2.4.2.8), encoded by G208_RS34235 or G208_RS41985 or WP_001292018.1.
- Guanosine + hydrogenphosphate ⇌ Guanine + alpha-D-Ribose 1-phosphate in the cytosol. Purine-Nucleoside Phosphorylase (Guanosine) (EC 2.4.2.1, 2.4.2.15), encoded by G208_RS33225 or G208_RS38945 or (WP_001119762.1 or WP_000224864.1).
- Nebularine + hydrogenphosphate ⇌ Purine + alpha-D-Ribose 1-phosphate in the cytosol. Purine nucleoside:orthophosphate ribosyltransferase, encoded by WP_001119762.1 or WP_000224864.1.
- Adenosine + Water → Adenine + D-ribose in the cytosol. adenosine hydrolase (EC 3.2.2.8), encoded by G208_RS33625.
- Allantoin + Water → allantoate + proton in the cytosol. allantoinase (EC 3.5.2.5), encoded by G208_RS42990.
- allantoate + Water ⇌ (-)-Ureidoglycolate + Urea in the cytosol. Allantoate amidinohydrolase (EC 3.5.3.4), encoded by WP_000195675.1.
- Nicotinamide adenine dinucleotide + (-)-Ureidoglycolate → proton + Nicotinamide adenine dinucleotide - reduced + Oxalureate in the cytosol. ureidoglycolate dehydrogenase (EC 1.1.1.154), encoded by (WP_000703937.1 or G208_RS43015 or WP_000104231.1) or (WP_000703937.1 or G208_RS43015 or WP_000104231.1).
- Nicotinamide adenine dinucleotide phosphate + (-)-Ureidoglycolate ⇌ proton + Nicotinamide adenine dinucleotide phosphate - reduced + Oxalureate in the cytosol. (S)-urdglyc[c]:nad[c]P+ oxidoreductase (EC 1.1.1.154), encoded by (WP_000703937.1 or G208_RS43015 or WP_000104231.1) or (G208_RS43015 or WP_000703937.1 or WP_000104231.1).
- Water + IMP → Inosine + hydrogenphosphate in the cytosol. 5-Nucleotidase (IMP) (EC 3.1.3.5, 3.1.3.99), encoded by G208_RS33535 or G208_RS42855 or G208_RS43745.

Genes: G208_RS43045, G208_RS43040, WP_000459939.1, G208_RS27950, WP_000565571.1, G208_RS33625, WP_000195675.1, G208_RS42990, G208_RS33535, G208_RS42855, G208_RS43745, WP_001119762.1, WP_000224864.1, G208_RS33225, G208_RS38945, WP_000703937.1, G208_RS43015, WP_000104231.1, G208_RS34235, G208_RS41985, WP_001292018.1

Subsystem: Purine catabolism